engineered_iNovo (GLBRC/iNovo): Fatty acid biosynthesis
Organism: an organism or community that the file does not name
38 reactions and 12 genes.
The model file names no subsystems; reactions are grouped by the subsystem or pathway that their identifiers have in BiGG, VMH, KEGG or MetaCyc, so a group may be only a fragment of its pathway.

1. acetyl-CoA:carbon-dioxide ligase (ADP-forming) (R00742)
   ATP + Acetyl-CoA + Bicarbonate + H+ → ADP + Orthophosphate + Malonyl-CoA  (cytosol)
   Genes: Saro_1300 or Saro_1860 or Saro_1861 or Saro_1903 or Saro_2078 or Saro_2079

2. Malonyl-CoA:[acyl-carrier-protein] S-malonyltransferase (R01626)
   Malonyl-CoA + Acyl-carrier protein → CoA + Malonyl-[acp]  (cytosol)
   Genes: unknown gene

3. dodecanoyl-[acyl-carrier-protein]:malonyl-[acyl-carrier-protein] C-acyltransferase (decarboxylating) (R04726)
   Dodecanoyl-[acyl-carrier protein] + Malonyl-[acp] → 3-Oxotetradecanoyl-[acp] + CO2 + Acyl-carrier protein  (cytosol)
   Genes: IMGdownFabF

4. Octanoic acid generation (R08157)
   Octanoyl-[acp] + H2O ⇌ Acyl-carrier protein + octanoic acid  (cytosol)
   Genes: unknown gene

5. (3R)-3-hydroxytetradecanoyl-[acyl-carrier-protein]:NADP+ oxidoreductase (R04566)
   (3R)-3-Hydroxytetradecanoyl-[acyl-carrier protein] + NADP+ ⇌ 3-Oxotetradecanoyl-[acp] + NADPH + H+  (cytosol)
   Genes: IMGdownFabG

6. butyryl-[acyl-carrier protein] malonyl-[acyl-carrier-protein] C-acyltransferase (decarboxylating) (R04952)
   Butyryl-[acp] + Malonyl-[acp] → 3-Oxohexanoyl-[acp] + CO2 + Acyl-carrier protein  (cytosol)
   Genes: IMGdownFabF

7. (3R)-3-hydroxyhexanoyl-[acyl-carrier-protein]:NADP+ oxidoreductase (R04953)
   (R)-3-Hydroxyhexanoyl-[acp] + NADP+ ⇌ 3-Oxohexanoyl-[acp] + NADPH + H+  (cytosol)
   Genes: IMGdownFabG

8. hexanoyl-[acyl-carrier protein]:malonyl-[acyl-carrier-protein] C-acyltransferase (decarboxylating) (R04957)
   Hexanoyl-[acp] + Malonyl-[acp] → 3-Oxooctanoyl-[acp] + CO2 + Acyl-carrier protein  (cytosol)
   Genes: IMGdownFabF

9. (3R)-3-hydroxyoctanoyl-[acyl-carrier-protein]:NADP+ oxidoreductase (R04536)
   (3R)-3-Hydroxyoctanoyl-[acyl-carrier protein] + NADP+ ⇌ 3-Oxooctanoyl-[acp] + NADPH + H+  (cytosol)
   Genes: IMGdownFabG

10. Octanoyl-[acyl-carrier protein]:malonyl-[acyl-carrier-protein] C-acyltransferase (decarboxylating) (R04960)
   Octanoyl-[acp] + Malonyl-[acp] → 3-Oxodecanoyl-[acp] + CO2 + Acyl-carrier protein  (cytosol)
   Genes: IMGdownFabF

11. 3R)-3-hydroxydecanoyl-[acyl-carrier-protein]:NADP+ oxidoreductase (R04534)
   (3R)-3-Hydroxydecanoyl-[acyl-carrier protein] + NADP+ ⇌ 3-Oxodecanoyl-[acp] + NADPH  (cytosol)
   Genes: IMGdownFabG

12. Decanoyl-[acyl-carrier protein]:malonyl-[acyl-carrier-protein] C-acyltransferase (decarboxylating) (R04963)
   Decanoyl-[acp] + Malonyl-[acp] → 3-Oxododecanoyl-[acp] + CO2 + Acyl-carrier protein  (cytosol)
   Genes: IMGdownFabF

13. (3R)-3-hydroxydodecanoyl-[acyl-carrier-protein]:NADP+ oxidoreductase (R04964)
   (R)-3-Hydroxydodecanoyl-[acp] + NADP+ ⇌ 3-Oxododecanoyl-[acp] + NADPH + H+  (cytosol)
   Genes: IMGdownFabG

14. Tetradecanoyl-[acyl-carrier protein]:malonyl-[acyl-carrier-protein] C-acyltransferase (decarboxylating) (R04968)
   Tetradecanoyl-[acp] + Malonyl-[acp] → 3-Oxohexadecanoyl-[acp] + Acyl-carrier protein  (cytosol)
   Genes: IMGdownFabF

15. (3R)-3-hydroxypalmitoyl-[acyl-carrier-protein]:NADP+ oxidoreductase (R04543)
   (3R)-3-Hydroxyhexadecanoyl-[acyl-carrier protein] + NADP+ ⇌ 3-Oxohexadecanoyl-[acp] + NADPH + H+  (cytosol)
   Genes: IMGdownFabG

16. oxostearoyl-acp formation (R07762)
   Hexadecanoyl-[acp] + Malonyl-[acp] → 3-Oxooctadecanoyl-[acp] + Acyl-carrier protein + CO2  (cytosol)
   Genes: IMGdownFabF

17. oxostearoyl-acp reduction (R07763)
   3-Oxooctadecanoyl-[acp] + NADPH + H+ ⇌ (R)-3-Hydroxyoctadecanoyl-[acp] + NADP+  (cytosol)
   Genes: IMGdownFabG

18. hydroxyoctadecanoyl-asp hydrolase (R07764)
   (R)-3-Hydroxyoctadecanoyl-[acp] ⇌ (2E)-Octadecenoyl-[acp] + H2O  (cytosol)
   Genes: IMGdownFabZ

19. octadecanoyl-[acp]:NAD+ trans-2-oxidoreductase (R07765)
   (2E)-Octadecenoyl-[acp] + NADH + H+ ⇌ Octadecanoyl-[acyl-carrier protein] + NAD+  (cytosol)
   Genes: IMGdownFabIFabK

20. octadecanoyl-[acyl-carrier protein] hydrolase (R08163)
   Octadecanoyl-[acyl-carrier protein] + H2O → Acyl-carrier protein + Octadecanoic acid  (cytosol)
   Genes: IMGdownFASN

21. acetyl-CoA malonyl-[acyl-carrier protein] C-acetyltransferase (decarboxylating) (R10707)
   Acetyl-CoA + Malonyl-[acp] → Acetoacetyl-[acyl-carrier protein] + CoA + CO2  (cytosol)
   Genes: IMGdownFabH

22. (3R)-3-hydroxybutanoyl-[acyl-carrier protein] NADP+ oxidoreductase (R04533)
   (3R)-3-Hydroxybutanoyl-[acyl-carrier protein] + NADP+ ⇌ Acetoacetyl-[acyl-carrier protein] + NADPH + H+  (cytosol)
   Genes: IMGdownFabG

23. hexadecanoyl-[acyl-carrier protein] hydrolase (R01706)
   Hexadecanoyl-[acp] + H2O → Acyl-carrier protein + Hexadecanoic acid  (cytosol)
   Genes: IMGdownFASN

24. (3R)-3-hydroxybutanoyl-[acyl-carrier-protein] hydro-lyase (R04428)
   (3R)-3-Hydroxybutanoyl-[acyl-carrier protein] ⇌ But-2-enoyl-[acyl-carrier protein] + H2O  (cytosol)
   Genes: IMGdownFabZ

25. butyryl-[acp] NAD+ trans-2-oxidoreductase (R04429)
   Butyryl-[acp] + NAD+ ⇌ But-2-enoyl-[acyl-carrier protein] + NADH + H+  (cytosol)
   Genes: IMGdownFabIFabK

26. (3R)-3-hydroxydecanoyl-[acyl-carrier-protein] hydro-lyase (R04535)
   (3R)-3-Hydroxydecanoyl-[acyl-carrier protein] ⇌ trans-Dec-2-enoyl-[acp] + H2O  (cytosol)
   Genes: IMGdownFabZ

27. decanoyl-[acp]:NAD+ trans-2-oxidoreductase (R04961)
   Decanoyl-[acp] + NAD+ ⇌ trans-Dec-2-enoyl-[acp] + NADH + H+  (cytosol)
   Genes: IMGdownFabIFabK

28. (3R)-3-hydroxyoctanoyl-[acyl-carrier-protein] hydro-lyase (R04537)
   (3R)-3-Hydroxyoctanoyl-[acyl-carrier protein] ⇌ trans-Oct-2-enoyl-[acp] + H2O  (cytosol)
   Genes: IMGdownFabZ

29. octanoyl-[acp]:NAD+ trans-2-oxidoreductase (R04958)
   Octanoyl-[acp] + NAD+ ⇌ trans-Oct-2-enoyl-[acp] + NADH + H+  (cytosol)
   Genes: IMGdownFabIFabK

30. (3R)-3-hydroxypalmitoyl-[acyl-carrier-protein] hydro-lyase (R04544)
   (3R)-3-Hydroxyhexadecanoyl-[acyl-carrier protein] ⇌ trans-Hexadec-2-enoyl-[acp] + H2O  (cytosol)
   Genes: IMGdownFabZ

31. hexadecanoyl-[acp]:NAD+ trans-2-oxidoreductase (R04969)
   Hexadecanoyl-[acp] + NAD+ ⇌ trans-Hexadec-2-enoyl-[acp] + NADH + H+  (cytosol)
   Genes: IMGdownFabIFabK

32. (3R)-3-hydroxytetradecanoyl-[acyl-carrier-protein] hydro-lyase (R04568)
   (3R)-3-Hydroxytetradecanoyl-[acyl-carrier protein] ⇌ trans-Tetradec-2-enoyl-[acp] + H2O  (cytosol)
   Genes: IMGdownFabZ

33. tetradecanoyl-[acp]:NAD+ trans-2-oxidoreductase (R04966)
   Tetradecanoyl-[acp] + NAD+ ⇌ trans-Tetradec-2-enoyl-[acp] + NADH + H+  (cytosol)
   Genes: IMGdownFabIFabK

34. dodecanoyl-[acp]:NAD+ trans-2-oxidoreductase (R04724)
   Dodecanoyl-[acyl-carrier protein] + NAD+ ⇌ trans-Dodec-2-enoyl-[acp] + NADH + H+  (cytosol)
   Genes: IMGdownFabIFabK

35. (3R)-3-hydroxydodecanoyl-[acyl-carrier-protein] hydro-lyase (R04965)
   (R)-3-Hydroxydodecanoyl-[acp] ⇌ trans-Dodec-2-enoyl-[acp] + H2O  (cytosol)
   Genes: IMGdownFabZ

36. (3R)-3-hydroxybutanoyl-[acyl-carrier-protein] hydro-lyase (R04954)
   (R)-3-Hydroxyhexanoyl-[acp] ⇌ trans-Hex-2-enoyl-[acp] + H2O  (cytosol)
   Genes: IMGdownFabZ

37. hexanoyl-[acp]:NAD+ trans-2-oxidoreductase (R04955)
   Hexanoyl-[acp] + NAD+ ⇌ trans-Hex-2-enoyl-[acp] + NADH + H+  (cytosol)
   Genes: IMGdownFabIFabK

38. tetradecanoyl-[acyl-carrier protein] hydrolase (R08159)
   Tetradecanoyl-[acp] + H2O → Acyl-carrier protein + Tetradecanoic acid  (cytosol)
   Genes: IMGdownFASN

Genes: Saro_1300, Saro_1860, Saro_1861, Saro_1903, Saro_2078, Saro_2079, IMGdownFASN, IMGdownFabZ, IMGdownFabIFabK, IMGdownFabG, IMGdownFabF, IMGdownFabH